# Fatty acid metabolism - Leeuwenhoekiella palythoae
KEGG pathway lpal01212
Organism: Leeuwenhoekiella palythoae (Prokaryotes > Bacteria > Bacteroidota > Leeuwenhoekiella)
Projected from a reference pathway through KEGG orthologs, so not all of it need apply to this organism.
Only part of this genome's gene assignments is listed here.
Class: Pathway map

Fatty acid biosynthesis, elongation (module M00083, complete in this genome)
Step 1: Acetyl-[acyl-carrier protein] + Malonyl-[acyl-carrier protein] => Acetoacetyl-[acp]. Acetyl-[acyl-carrier protein] + Malonyl-[acyl-carrier protein] <=> Acetoacetyl-[acp] + CO2 + Acyl-carrier protein (R04355, EC 2.3.1.179, 2.3.1.41). Catalysed by 3-oxoacyl-[acyl-carrier-protein] synthase I: LDL79_15940; 3-oxoacyl-[acyl-carrier-protein] synthase II: fabF (LDL79_07490).
Step 2: Acetoacetyl-[acp] => (3R)-3-Hydroxybutanoyl-[acyl-carrier protein]. (3R)-3-Hydroxybutanoyl-[acyl-carrier protein] + NADP+ <=> Acetoacetyl-[acp] + NADPH + H+ (R04533, EC 1.1.1.100). Catalysed by 3-oxoacyl-[acyl-carrier protein] reductase: LDL79_09545, fabG (LDL79_16260).
Step 3: (3R)-3-Hydroxybutanoyl-[acyl-carrier protein] => But-2-enoyl-[acyl-carrier protein]. (3R)-3-Hydroxybutanoyl-[acyl-carrier protein] <=> But-2-enoyl-[acyl-carrier protein] + H2O (R04428, EC 4.2.1.59). Catalysed by 3-hydroxyacyl-[acyl-carrier-protein] dehydratase: LDL79_15935; UDP-3-O-[3-hydroxymyristoyl] N-acetylglucosamine deacetylase / 3-hydroxyacyl-[acyl-carrier-protein] dehydratase: LDL79_16290.
Step 4: But-2-enoyl-[acyl-carrier protein] => Butyryl-[acp]. Butyryl-[acp] + NAD+ <=> But-2-enoyl-[acyl-carrier protein] + NADH + H+ (R04429, EC 1.3.1.9). Catalysed by enoyl-[acyl-carrier protein] reductase I: LDL79_17090; enoyl-[acyl-carrier protein] reductase II: LDL79_03440. Alternatively: Butyryl-[acp] + NADP+ <=> But-2-enoyl-[acyl-carrier protein] + NADPH + H+ (R04430, EC 1.3.1.10, 1.3.1.104). Catalysed by enoyl-[acyl-carrier protein] reductase I: LDL79_17090; enoyl-[acyl-carrier protein] reductase III: LDL79_01590.
Step 5: Butyryl-[acp] + Malonyl-[acyl-carrier protein] => 3-Oxohexanoyl-[acp]. Butyryl-[acp] + Malonyl-[acyl-carrier protein] <=> 3-Oxohexanoyl-[acp] + CO2 + Acyl-carrier protein (R04952, EC 2.3.1.179, 2.3.1.41). Catalysed by 3-oxoacyl-[acyl-carrier-protein] synthase I: LDL79_15940; 3-oxoacyl-[acyl-carrier-protein] synthase II: fabF.
Step 6: 3-Oxohexanoyl-[acp] => (3R)-3-Hydroxyhexanoyl-[acyl-carrier protein]. (3R)-3-Hydroxyhexanoyl-[acyl-carrier protein] + NADP+ <=> 3-Oxohexanoyl-[acp] + NADPH + H+ (R04953, EC 1.1.1.100). Catalysed by 3-oxoacyl-[acyl-carrier protein] reductase: LDL79_09545, fabG.
Step 7: (3R)-3-Hydroxyhexanoyl-[acyl-carrier protein] => trans-Hex-2-enoyl-[acp]. (3R)-3-Hydroxyhexanoyl-[acyl-carrier protein] <=> trans-Hex-2-enoyl-[acp] + H2O (R04954, EC 4.2.1.59). Catalysed by 3-hydroxyacyl-[acyl-carrier-protein] dehydratase: LDL79_15935; UDP-3-O-[3-hydroxymyristoyl] N-acetylglucosamine deacetylase / 3-hydroxyacyl-[acyl-carrier-protein] dehydratase: LDL79_16290.
Step 8: trans-Hex-2-enoyl-[acp] => Hexanoyl-[acp]. Hexanoyl-[acp] + NAD+ <=> trans-Hex-2-enoyl-[acp] + NADH + H+ (R04955, EC 1.3.1.9). Catalysed by enoyl-[acyl-carrier protein] reductase I: LDL79_17090; enoyl-[acyl-carrier protein] reductase II: LDL79_03440. Alternatively: Hexanoyl-[acp] + NADP+ <=> trans-Hex-2-enoyl-[acp] + NADPH + H+ (R04956, EC 1.3.1.10, 1.3.1.104). Catalysed by enoyl-[acyl-carrier protein] reductase I: LDL79_17090; enoyl-[acyl-carrier protein] reductase III: LDL79_01590.
Step 9: Hexanoyl-[acp] + Malonyl-[acyl-carrier protein] => 3-Oxooctanoyl-[acp]. Hexanoyl-[acp] + Malonyl-[acyl-carrier protein] <=> 3-Oxooctanoyl-[acp] + CO2 + Acyl-carrier protein (R04957, EC 2.3.1.179, 2.3.1.41). Catalysed by 3-oxoacyl-[acyl-carrier-protein] synthase I: LDL79_15940; 3-oxoacyl-[acyl-carrier-protein] synthase II: fabF.
Step 10: 3-Oxooctanoyl-[acp] => (3R)-3-Hydroxyoctanoyl-[acyl-carrier protein]. (3R)-3-Hydroxyoctanoyl-[acyl-carrier protein] + NADP+ <=> 3-Oxooctanoyl-[acp] + NADPH + H+ (R04536, EC 1.1.1.100). Catalysed by 3-oxoacyl-[acyl-carrier protein] reductase: LDL79_09545, fabG.
Step 11: (3R)-3-Hydroxyoctanoyl-[acyl-carrier protein] => trans-Oct-2-enoyl-[acp]. (3R)-3-Hydroxyoctanoyl-[acyl-carrier protein] <=> trans-Oct-2-enoyl-[acp] + H2O (R04537, EC 4.2.1.59). Catalysed by 3-hydroxyacyl-[acyl-carrier-protein] dehydratase: LDL79_15935; UDP-3-O-[3-hydroxymyristoyl] N-acetylglucosamine deacetylase / 3-hydroxyacyl-[acyl-carrier-protein] dehydratase: LDL79_16290.
Step 12: trans-Oct-2-enoyl-[acp] => Octanoyl-[acp]. Octanoyl-[acp] + NAD+ <=> trans-Oct-2-enoyl-[acp] + NADH + H+ (R04958, EC 1.3.1.9). Catalysed by enoyl-[acyl-carrier protein] reductase I: LDL79_17090; enoyl-[acyl-carrier protein] reductase II: LDL79_03440. Alternatively: Octanoyl-[acp] + NADP+ <=> trans-Oct-2-enoyl-[acp] + NADPH + H+ (R04959, EC 1.3.1.10, 1.3.1.104). Catalysed by enoyl-[acyl-carrier protein] reductase I: LDL79_17090; enoyl-[acyl-carrier protein] reductase III: LDL79_01590.
Step 13: Octanoyl-[acp] + Malonyl-[acyl-carrier protein] => 3-Oxodecanoyl-[acp]. Octanoyl-[acp] + Malonyl-[acyl-carrier protein] <=> 3-Oxodecanoyl-[acp] + CO2 + Acyl-carrier protein (R04960, EC 2.3.1.179, 2.3.1.41). Catalysed by 3-oxoacyl-[acyl-carrier-protein] synthase I: LDL79_15940; 3-oxoacyl-[acyl-carrier-protein] synthase II: fabF.
Step 14: 3-Oxodecanoyl-[acp] => (3R)-3-Hydroxydecanoyl-[acyl-carrier protein]. (3R)-3-Hydroxydecanoyl-[acyl-carrier protein] + NADP+ <=> 3-Oxodecanoyl-[acp] + NADPH (R04534, EC 1.1.1.100). Catalysed by 3-oxoacyl-[acyl-carrier protein] reductase: LDL79_09545, fabG.
Step 15: (3R)-3-Hydroxydecanoyl-[acyl-carrier protein] => trans-Dec-2-enoyl-[acp]. (3R)-3-Hydroxydecanoyl-[acyl-carrier protein] <=> trans-Dec-2-enoyl-[acp] + H2O (R04535, EC 4.2.1.59). Catalysed by 3-hydroxyacyl-[acyl-carrier-protein] dehydratase: LDL79_15935; UDP-3-O-[3-hydroxymyristoyl] N-acetylglucosamine deacetylase / 3-hydroxyacyl-[acyl-carrier-protein] dehydratase: LDL79_16290.
Step 16: trans-Dec-2-enoyl-[acp] => Decanoyl-[acp]. Decanoyl-[acp] + NAD+ <=> trans-Dec-2-enoyl-[acp] + NADH + H+ (R04961, EC 1.3.1.9). Catalysed by enoyl-[acyl-carrier protein] reductase I: LDL79_17090; enoyl-[acyl-carrier protein] reductase II: LDL79_03440. Alternatively: Decanoyl-[acp] + NADP+ <=> trans-Dec-2-enoyl-[acp] + NADPH + H+ (R04962, EC 1.3.1.10, 1.3.1.104). Catalysed by enoyl-[acyl-carrier protein] reductase I: LDL79_17090; enoyl-[acyl-carrier protein] reductase III: LDL79_01590.
Step 17: Decanoyl-[acp] + Malonyl-[acyl-carrier protein] => 3-Oxododecanoyl-[acp]. Decanoyl-[acp] + Malonyl-[acyl-carrier protein] <=> 3-Oxododecanoyl-[acp] + CO2 + Acyl-carrier protein (R04963, EC 2.3.1.179, 2.3.1.41). Catalysed by 3-oxoacyl-[acyl-carrier-protein] synthase I: LDL79_15940; 3-oxoacyl-[acyl-carrier-protein] synthase II: fabF.
Step 18: 3-Oxododecanoyl-[acp] => (3R)-3-Hydroxydodecanoyl-[acyl-carrier protein]. (3R)-3-Hydroxydodecanoyl-[acyl-carrier protein] + NADP+ <=> 3-Oxododecanoyl-[acp] + NADPH + H+ (R04964, EC 1.1.1.100). Catalysed by 3-oxoacyl-[acyl-carrier protein] reductase: LDL79_09545, fabG.
Step 19: (3R)-3-Hydroxydodecanoyl-[acyl-carrier protein] => trans-Dodec-2-enoyl-[acp]. (3R)-3-Hydroxydodecanoyl-[acyl-carrier protein] <=> trans-Dodec-2-enoyl-[acp] + H2O (R04965, EC 4.2.1.59). Catalysed by 3-hydroxyacyl-[acyl-carrier-protein] dehydratase: LDL79_15935; UDP-3-O-[3-hydroxymyristoyl] N-acetylglucosamine deacetylase / 3-hydroxyacyl-[acyl-carrier-protein] dehydratase: LDL79_16290.
Step 20: trans-Dodec-2-enoyl-[acp] => Dodecanoyl-[acyl-carrier protein]. Dodecanoyl-[acyl-carrier protein] + NAD+ <=> trans-Dodec-2-enoyl-[acp] + NADH + H+ (R04724, EC 1.3.1.9). Catalysed by enoyl-[acyl-carrier protein] reductase I: LDL79_17090; enoyl-[acyl-carrier protein] reductase II: LDL79_03440. Alternatively: Dodecanoyl-[acyl-carrier protein] + NADP+ <=> trans-Dodec-2-enoyl-[acp] + NADPH + H+ (R04725, EC 1.3.1.10, 1.3.1.104). Catalysed by enoyl-[acyl-carrier protein] reductase I: LDL79_17090; enoyl-[acyl-carrier protein] reductase III: LDL79_01590.
Step 21: Dodecanoyl-[acyl-carrier protein] + Malonyl-[acyl-carrier protein] => 3-Oxotetradecanoyl-[acp]. Dodecanoyl-[acyl-carrier protein] + Malonyl-[acyl-carrier protein] <=> 3-Oxotetradecanoyl-[acp] + CO2 + Acyl-carrier protein (R04726, EC 2.3.1.179, 2.3.1.41). Catalysed by 3-oxoacyl-[acyl-carrier-protein] synthase I: LDL79_15940; 3-oxoacyl-[acyl-carrier-protein] synthase II: fabF.
Step 22: 3-Oxotetradecanoyl-[acp] => (3R)-3-Hydroxytetradecanoyl-[acyl-carrier protein]. (3R)-3-Hydroxytetradecanoyl-[acyl-carrier protein] + NADP+ <=> 3-Oxotetradecanoyl-[acp] + NADPH + H+ (R04566, EC 1.1.1.100). Catalysed by 3-oxoacyl-[acyl-carrier protein] reductase: LDL79_09545, fabG.
Step 23: (3R)-3-Hydroxytetradecanoyl-[acyl-carrier protein] => trans-Tetradec-2-enoyl-[acp]. (3R)-3-Hydroxytetradecanoyl-[acyl-carrier protein] <=> trans-Tetradec-2-enoyl-[acp] + H2O (R04568, EC 4.2.1.59). Catalysed by 3-hydroxyacyl-[acyl-carrier-protein] dehydratase: LDL79_15935; UDP-3-O-[3-hydroxymyristoyl] N-acetylglucosamine deacetylase / 3-hydroxyacyl-[acyl-carrier-protein] dehydratase: LDL79_16290.
Step 24: trans-Tetradec-2-enoyl-[acp] => Tetradecanoyl-[acp]. Tetradecanoyl-[acp] + NAD+ <=> trans-Tetradec-2-enoyl-[acp] + NADH + H+ (R04966, EC 1.3.1.9). Catalysed by enoyl-[acyl-carrier protein] reductase I: LDL79_17090; enoyl-[acyl-carrier protein] reductase II: LDL79_03440. Alternatively: Tetradecanoyl-[acp] + NADP+ <=> trans-Tetradec-2-enoyl-[acp] + NADPH + H+ (R04967, EC 1.3.1.10, 1.3.1.104). Catalysed by enoyl-[acyl-carrier protein] reductase I: LDL79_17090; enoyl-[acyl-carrier protein] reductase III: LDL79_01590.
Step 25: Tetradecanoyl-[acp] + Malonyl-[acyl-carrier protein] => 3-Oxohexadecanoyl-[acp]. Tetradecanoyl-[acp] + Malonyl-[acyl-carrier protein] <=> 3-Oxohexadecanoyl-[acp] + CO2 + Acyl-carrier protein (R04968, EC 2.3.1.179, 2.3.1.41). Catalysed by 3-oxoacyl-[acyl-carrier-protein] synthase I: LDL79_15940; 3-oxoacyl-[acyl-carrier-protein] synthase II: fabF.
Step 26: 3-Oxohexadecanoyl-[acp] => (3R)-3-Hydroxypalmitoyl-[acyl-carrier protein]. (3R)-3-Hydroxypalmitoyl-[acyl-carrier protein] + NADP+ <=> 3-Oxohexadecanoyl-[acp] + NADPH + H+ (R04543, EC 1.1.1.100). Catalysed by 3-oxoacyl-[acyl-carrier protein] reductase: LDL79_09545, fabG.
Step 27: (3R)-3-Hydroxypalmitoyl-[acyl-carrier protein] => trans-Hexadec-2-enoyl-[acp]. (3R)-3-Hydroxypalmitoyl-[acyl-carrier protein] <=> trans-Hexadec-2-enoyl-[acp] + H2O (R04544, EC 4.2.1.59). Catalysed by 3-hydroxyacyl-[acyl-carrier-protein] dehydratase: LDL79_15935; UDP-3-O-[3-hydroxymyristoyl] N-acetylglucosamine deacetylase / 3-hydroxyacyl-[acyl-carrier-protein] dehydratase: LDL79_16290.
Step 28: trans-Hexadec-2-enoyl-[acp] => Hexadecanoyl-[acp]. Hexadecanoyl-[acp] + NAD+ <=> trans-Hexadec-2-enoyl-[acp] + NADH + H+ (R04969, EC 1.3.1.9). Catalysed by enoyl-[acyl-carrier protein] reductase I: LDL79_17090; enoyl-[acyl-carrier protein] reductase II: LDL79_03440. Alternatively: Hexadecanoyl-[acp] + NADP+ <=> trans-Hexadec-2-enoyl-[acp] + NADPH + H+ (R04970, EC 1.3.1.10, 1.3.1.104). Catalysed by enoyl-[acyl-carrier protein] reductase I: LDL79_17090; enoyl-[acyl-carrier protein] reductase III: LDL79_01590.

Fatty acid biosynthesis, initiation (module M00082, complete in this genome)
Step 1: Acetyl-CoA => Malonyl-CoA. ATP + Acetyl-CoA + HCO3- <=> ADP + Orthophosphate + Malonyl-CoA (R00742, EC 6.4.1.2). Catalysed by acetyl-CoA carboxylase, biotin carboxylase subunit: accC (LDL79_07315); acetyl-CoA carboxylase carboxyl transferase subunit alpha: LDL79_12485; acetyl-CoA carboxylase carboxyl transferase subunit beta: accD (LDL79_12220); acetyl-CoA carboxylase biotin carboxyl carrier protein: accB (LDL79_07310).
Step 2: Malonyl-CoA => Malonyl-[acyl-carrier protein]. Malonyl-CoA + Acyl-carrier protein <=> CoA + Malonyl-[acyl-carrier protein] (R01626, EC 2.3.1.39). Catalysed by [acyl-carrier-protein] S-malonyltransferase: fabD (LDL79_09195).
Step 3: From the substrate of step 1: Acetyl-CoA => Acetyl-[acyl-carrier protein]. Reaction R01624.
Step 4: Acetyl-[acyl-carrier protein] + Malonyl-[acyl-carrier protein] => Acetoacetyl-[acp]. Reaction R04355 (LDL79_15940, fabF), as in step 1 of module M00083.
* Alternative to steps 3-4: Acetyl-CoA + Malonyl-[acyl-carrier protein] => Acetoacetyl-[acp]. Acetyl-CoA + Malonyl-[acyl-carrier protein] <=> Acetoacetyl-[acp] + CoA + CO2 (R10707, EC 2.3.1.180). Catalysed by 3-oxoacyl-[acyl-carrier-protein] synthase III: LDL79_00895, LDL79_07305, LDL79_13555.

Further reactions
* (S)-3-Hydroxyhexadecanoyl-CoA <=> 3-Oxopalmitoyl-CoA. (S)-3-Hydroxyhexadecanoyl-CoA + NAD+ <=> 3-Oxopalmitoyl-CoA + NADH + H+ (R04737, EC 1.1.1.35). Catalysed by 3-hydroxyacyl-CoA dehydrogenase: LDL79_00175.
* 3-Oxopalmitoyl-CoA <=> Tetradecanoyl-CoA + Acetyl-CoA. Tetradecanoyl-CoA + Acetyl-CoA <=> CoA + 3-Oxopalmitoyl-CoA (R03991, EC 2.3.1.16). Catalysed by acetyl-CoA acyltransferase: LDL79_00185.
* (S)-3-Hydroxytetradecanoyl-CoA <=> 3-Oxotetradecanoyl-CoA. (S)-3-Hydroxytetradecanoyl-CoA + NAD+ <=> 3-Oxotetradecanoyl-CoA + NADH (R04739, EC 1.1.1.35). Catalysed by 3-hydroxyacyl-CoA dehydrogenase: LDL79_00175.
* 3-Oxotetradecanoyl-CoA <=> Lauroyl-CoA + Acetyl-CoA. Lauroyl-CoA + Acetyl-CoA <=> CoA + 3-Oxotetradecanoyl-CoA (R03858, EC 2.3.1.16). Catalysed by acetyl-CoA acyltransferase: LDL79_00185.
* (S)-3-Hydroxydodecanoyl-CoA <=> 3-Oxododecanoyl-CoA. (S)-3-Hydroxydodecanoyl-CoA + NAD+ <=> 3-Oxododecanoyl-CoA + NADH + H+ (R04741, EC 1.1.1.35). Catalysed by 3-hydroxyacyl-CoA dehydrogenase: LDL79_00175.
* 3-Oxododecanoyl-CoA <=> Decanoyl-CoA + Acetyl-CoA. Decanoyl-CoA + Acetyl-CoA <=> CoA + 3-Oxododecanoyl-CoA (R04742, EC 2.3.1.16). Catalysed by acetyl-CoA acyltransferase: LDL79_00185.
* (S)-Hydroxydecanoyl-CoA <=> 3-Oxodecanoyl-CoA. (S)-Hydroxydecanoyl-CoA + NAD+ <=> 3-Oxodecanoyl-CoA + NADH + H+ (R04743, EC 1.1.1.35). Catalysed by 3-hydroxyacyl-CoA dehydrogenase: LDL79_00175.
* 3-Oxodecanoyl-CoA <=> Octanoyl-CoA + Acetyl-CoA. Octanoyl-CoA + Acetyl-CoA <=> CoA + 3-Oxodecanoyl-CoA (R03778, EC 2.3.1.16). Catalysed by acetyl-CoA acyltransferase: LDL79_00185.
* (S)-3-Hydroxyoctanoyl-CoA <=> 3-Oxooctanoyl-CoA. (S)-3-Hydroxyoctanoyl-CoA + NAD+ <=> 3-Oxooctanoyl-CoA + NADH + H+ (R04745, EC 1.1.1.35). Catalysed by 3-hydroxyacyl-CoA dehydrogenase: LDL79_00175.
* 3-Oxooctanoyl-CoA <=> Hexanoyl-CoA + Acetyl-CoA. Hexanoyl-CoA + Acetyl-CoA <=> CoA + 3-Oxooctanoyl-CoA (R04747, EC 2.3.1.16). Catalysed by acetyl-CoA acyltransferase: LDL79_00185.
* (S)-Hydroxyhexanoyl-CoA <=> 3-Oxohexanoyl-CoA. (S)-Hydroxyhexanoyl-CoA + NAD+ <=> 3-Oxohexanoyl-CoA + NADH + H+ (R04748, EC 1.1.1.35). Catalysed by 3-hydroxyacyl-CoA dehydrogenase: LDL79_00175.
* 3-Oxohexanoyl-CoA <=> Butanoyl-CoA + Acetyl-CoA. Acetyl-CoA + Butanoyl-CoA <=> CoA + 3-Oxohexanoyl-CoA (R01177, EC 2.3.1.16, 2.3.1.9). Catalysed by acetyl-CoA C-acetyltransferase: LDL79_01210; acetyl-CoA acyltransferase: LDL79_00185.
* (S)-3-Hydroxybutanoyl-CoA <=> Acetoacetyl-CoA. (S)-3-Hydroxybutanoyl-CoA + NAD+ <=> Acetoacetyl-CoA + NADH + H+ (R01975, EC 1.1.1.35). Catalysed by 3-hydroxyacyl-CoA dehydrogenase: LDL79_00175.
* Acetoacetyl-CoA <=> Acetyl-CoA. 2 Acetyl-CoA <=> CoA + Acetoacetyl-CoA (R00238, EC 2.3.1.16, 2.3.1.9). Catalysed by acetyl-CoA C-acetyltransferase: LDL79_01210; acetyl-CoA acyltransferase: LDL79_00185.
* Hexadecanoic acid => Palmitoyl-CoA. ATP + Hexadecanoic acid + CoA <=> AMP + Palmitoyl-CoA + Diphosphate (R01280, EC 6.2.1.3). Catalysed by long-chain-fatty-acid---CoA ligase: LDL79_00165.
* Hexadecanoyl-[acp] => 3-Oxostearoyl-[acp]. Hexadecanoyl-[acp] + Malonyl-[acyl-carrier protein] <=> 3-Oxostearoyl-[acp] + Acyl-carrier protein + CO2 (R07762, EC 2.3.1.179, 2.3.1.41). Catalysed by 3-oxoacyl-[acyl-carrier-protein] synthase I: LDL79_15940; 3-oxoacyl-[acyl-carrier-protein] synthase II: fabF.
* 3-Oxostearoyl-[acp] => (3R)-3-Hydroxyoctadecanoyl-[acyl-carrier protein]. 3-Oxostearoyl-[acp] + NADPH + H+ <=> (3R)-3-Hydroxyoctadecanoyl-[acyl-carrier protein] + NADP+ (R07763, EC 1.1.1.100). Catalysed by 3-oxoacyl-[acyl-carrier protein] reductase: LDL79_09545, fabG.
* (3R)-3-Hydroxyoctadecanoyl-[acyl-carrier protein] => (2E)-Octadecenoyl-[acp]. (3R)-3-Hydroxyoctadecanoyl-[acyl-carrier protein] <=> (2E)-Octadecenoyl-[acp] + H2O (R07764, EC 2.3.1.-, 4.2.1.-). Catalysed by 3-hydroxyacyl-[acyl-carrier-protein] dehydratase: LDL79_15935.
* (2E)-Octadecenoyl-[acp] => Octadecanoyl-[acyl-carrier protein]. (2E)-Octadecenoyl-[acp] + NADH + H+ <=> Octadecanoyl-[acyl-carrier protein] + NAD+ (R07765, EC 1.3.1.9). Catalysed by enoyl-[acyl-carrier protein] reductase I: LDL79_17090; enoyl-[acyl-carrier protein] reductase II: LDL79_03440.
* Links Octadecanoyl-[acyl-carrier protein] and Oleoyl-[acyl-carrier protein]. Octadecanoyl-[acyl-carrier protein] + 2 Reduced ferredoxin + Oxygen + 2 H+ <=> Oleoyl-[acyl-carrier protein] + 2 Oxidized ferredoxin + 2 H2O (R03370, EC 1.14.19.2). Catalysed by acyl-[acyl-carrier protein] desaturase: LDL79_13540.

Modules complete in this genome
* beta-Oxidation, acyl-CoA synthesis (M00086)
* Fatty acid biosynthesis, initiation (M00082)
* Fatty acid biosynthesis, elongation (M00083)
